One subsystem of Path2Models BMID000000140957, a genome-scale metabolic model of Saccharopolyspora erythraea (strain NRRL 23338): 29 reactions and 48 genes.
The model assigns no subsystems; reactions are grouped by the KEGG pathway of their KEGG reaction, so a group may be only a fragment of its pathway. Arrows are two-way because the pipeline did not curate directions.

- H(+) + alpha-D-glucose 6-phosphate(2-) + ADP <=> ATP + alpha-D-glucose in the intracellular. ATP:alpha-D-glucose 6-phosphotransferase (EC 2.7.1.1, 2.7.1.2), encoded by SACE_RS08365 [SACE_1700] or SACE_RS34675 [SACE_7183] or ppgK [SACE_1802].
- H2O + lactose <=> D-galactopyranose + alpha-D-glucose in the intracellular. Lactose galactohydrolase (EC 3.2.1.108, 3.2.1.23), encoded by SACE_RS09500 [SACE_1940] or SACE_RS32370 [SACE_6726].
- H2O + alpha-D-glucose 6-phosphate(2-) <=> phosphate + alpha-D-glucose in the intracellular. alpha-D-Glucose 6-phosphate phosphohydrolase (EC 3.1.3.9), encoded by SACE_RS08365 [SACE_1700] or ppgK [SACE_1802] or SACE_RS34675 [SACE_7183].
- raffinose + D-galactopyranose <=> stachyose + H2O in the intracellular. R03634 (EC 3.2.1.22), encoded by SACE_RS15220 [SACE_3139] or SACE_RS34095 [SACE_7065].
- melibiose + D-galactopyranose <=> manninotriose + H2O in the intracellular. R05549 (EC 3.2.1.22), encoded by SACE_RS15220 [SACE_3139] or SACE_RS34095 [SACE_7065].
- H2O + raffinose <=> sucrose + D-galactopyranose in the intracellular. Raffinose galactohydrolase (EC 3.2.1.22), encoded by SACE_RS15220 [SACE_3139] or SACE_RS34095 [SACE_7065].
- H2O + 3-beta-D-galactosyl-sn-glycerol <=> alditol + D-galactopyranose in the intracellular. Galactosylglycerol galactohydrolase (EC 3.2.1.22), encoded by SACE_RS15220 [SACE_3139] or SACE_RS34095 [SACE_7065].
- H2O + Epimelibiose <=> D-mannopyranose + D-galactopyranose in the intracellular. Epimelibiose galactohydrolase (EC 3.2.1.22), encoded by SACE_RS15220 [SACE_3139] or SACE_RS34095 [SACE_7065].
- H2O + 1-O-β-D-glucopyranosyl-D-mannitol <=> D-glucitol + D-galactopyranose in the intracellular. Melibiitol galactohydrolase (EC 3.2.1.22), encoded by SACE_RS15220 [SACE_3139] or SACE_RS34095 [SACE_7065].
- H2O + alpha-D-galactosyl-(1->3)-1D-myo-inositol <=> myo-inositol + D-galactopyranose in the intracellular. 3-O-alpha-D-Galactosyl-1D-myo-inositol galactohydrolase (EC 3.2.1.22), encoded by SACE_RS15220 [SACE_3139] or SACE_RS34095 [SACE_7065].
- H(+) + alpha-D-galactose 1-phosphate(2-) + ADP <=> ATP + D-galactopyranose in the intracellular. ATP:D-galactose 1-phosphotransferase (EC 2.7.1.6), encoded by galK [SACE_1775].
- H2O + galactan <=> galactan + D-galactopyranose in the intracellular. Galactan galactohydrolase (EC 3.2.1.23), encoded by SACE_RS01495 [SACE_0306] or SACE_RS09500 [SACE_1940] or SACE_RS24870 [SACE_5154] or SACE_RS32370 [SACE_6726].
- melibiose + H2O <=> D-glucopyranose + D-galactopyranose in the intracellular. melibiose galactohydrolase (EC 3.2.1.20, 3.2.1.22), encoded by SACE_RS15220 [SACE_3139] or SACE_RS34095 [SACE_7065].
- sucrose + H2O <=> beta-D-fructofuranose + D-glucopyranose in the intracellular. sucrose glucohydrolase (EC 3.2.1.10, 3.2.1.20, 3.2.1.26, 3.2.1.48), encoded by SACE_RS06510 [SACE_1330] or SACE_RS08210 [SACE_1668] or SACE_RS15865 [SACE_3274] or SACE_RS20645 [SACE_4257] or SACE_RS24465 [SACE_5058] or SACE_RS30065 [SACE_6260].
- H(+) + diphosphate(3-) + UDP-D-glucose(2-) <=> H(+) + UTP (3-) + alpha-D-glucose 1-phosphate(2-) in the intracellular. UTP:alpha-D-glucose-1-phosphate uridylyltransferase (EC 2.7.7.9), encoded by SACE_RS03810 [SACE_0774] or MetaCyc_GD36_200769_MONOMER.
- alpha-D-galactose 1-phosphate(2-) + UDP-D-glucose(2-) <=> alpha-D-glucose 1-phosphate(2-) + UDP-alpha-D-galactose in the intracellular. UDP-glucose:alpha-D-galactose-1-phosphate uridylyltransferase (EC 2.7.7.12), encoded by galT [SACE_0764].
- alpha-D-glucose 6-phosphate(2-) <=> alpha-D-glucose 1-phosphate(2-) in the intracellular. alpha-D-Glucose 1-phosphate 1,6-phosphomutase (EC 5.4.2.10, 5.4.2.2, 5.4.2.5, 5.4.2.6, 5.4.2.8), encoded by MetaCyc_GD36_206642_MONOMER.
- UDP-D-glucose(2-) <=> UDP-alpha-D-galactose in the intracellular. UDP-glucose 4-epimerase (EC 5.1.3.2), encoded by SACE_RS07550 [SACE_1537] or galE [SACE_1774] or SACE_RS16220 [SACE_3345] or SACE_RS18075 [SACE_3730] or SACE_RS18985 [SACE_3915] or SACE_RS27290 [SACE_5693] or SACE_RS33535 [SACE_6956] or MetaCyc_GD36_201532_MONOMER or MetaCyc_GD36_201768_MONOMER or MetaCyc_GD36_203302_MONOMER or MetaCyc_GD36_203684_MONOMER or MetaCyc_GD36_205567_MONOMER or MetaCyc_GD36_206816_MONOMER.
- H(+) + diphosphate(3-) + UDP-alpha-D-galactose <=> H(+) + UTP (3-) + alpha-D-galactose 1-phosphate(2-) in the intracellular. UTP:alpha-D-galactose-1-phosphate uridylyltransferase (EC 2.7.7.10), encoded by galT [SACE_0764] or MetaCyc_GD36_200759_MONOMER.
- 2 H(+) + D-tagatose 1,6-bisphosphate + UDP <=> UTP (3-) + D-tagatofuranose 6-phosphate(2-) in the intracellular. UTP:D-Tagatose 6-phosphate 1-phosphotransferase (EC 2.7.1.11), encoded by SACE_RS08385 [SACE_1704] or SACE_RS30350 [SACE_6317].
- H(+) + D-tagatose 1,6-bisphosphate + ADP <=> ATP + D-tagatofuranose 6-phosphate(2-) in the intracellular. ATP:D-tagatose-6-phosphate 1-phosphotransferase (EC 2.7.1.11, 2.7.1.144, 2.7.1.145, 2.7.1.56), encoded by SACE_RS30350 [SACE_6317] or SACE_RS08385 [SACE_1704] or MetaCyc_GD36_206181_MONOMER.
- 2 H(+) + D-tagatose 1,6-bisphosphate + CDP <=> CTP(3-) + D-tagatofuranose 6-phosphate(2-) in the intracellular. CTP:D-Tagatose 6-phosphate 1-phosphotransferase (EC 2.7.1.11), encoded by SACE_RS08385 [SACE_1704] or SACE_RS30350 [SACE_6317].
- 2 H(+) + D-tagatose 1,6-bisphosphate + IDP <=> ITP(3-) + D-tagatofuranose 6-phosphate(2-) in the intracellular. ITP:D-Tagatose 6-phosphate 1-phosphotransferase (EC 2.7.1.11), encoded by SACE_RS08385 [SACE_1704] or SACE_RS30350 [SACE_6317].
- UDP-alpha-D-galactose <=> UDP-alpha-D-galactofuranose in the intracellular. UDP-D-galactopyranose furanomutase (EC 5.4.99.9), encoded by MetaCyc_GD36_200162_MONOMER.
- D-galactonate <=> 2-dehydro-3-deoxy-D-galactonate + H2O in the intracellular. D-Galactonate hydro-lyase (EC 4.2.1.6), encoded by dgoD [SACE_2636] or SACE_RS21065 [SACE_4344] or MetaCyc_GD36_202602_MONOMER.
- H(+) + ADP + 6-phosphonato-2-dehydro-3-deoxy-D-galactate(3-) <=> 2-dehydro-3-deoxy-D-galactonate + ATP in the intracellular. ATP:2-dehydro-3-deoxy-galactonokinase (EC 2.7.1.58), encoded by SACE_RS12840 [SACE_2638] or MetaCyc_GD36_202604_MONOMER.
- D-tagatose 1,6-bisphosphate <=> D-glyceraldehyde 3-phosphate + glycerone phosphate in the intracellular. D-tagatose 1,6-bisphosphate D-glyceraldehyde-3-phosphate-lyase (glycerone-phosphate-forming) (EC 4.1.2.40), encoded by MetaCyc_GD36_206182_MONOMER.
- pyruvate + D-glyceraldehyde 3-phosphate <=> 6-phosphonato-2-dehydro-3-deoxy-D-galactate(3-) in the intracellular. 2-dehydro-3-deoxy-D-galactonate-6-phosphate D-glyceraldehyde-3-phosphate-lyase (pyruvate-forming) (EC 4.1.2.21), encoded by SACE_RS12835 [SACE_2637] or SACE_RS39355 [SACE_4102] or MetaCyc_GD36_204055_MONOMER.
- H2O + N-acetyl-D-galactosamine 6-phosphate <=> acetate + D-galactosamine 6-phosphate in the intracellular. N-acetyl-D-galactosamine 6-phosphate amidohydrolase (EC 3.5.1.25), encoded by MetaCyc_GD36_207040_MONOMER.

Subsystem: Galactose metabolism